One subsystem of 1916225.0 (lanl/friendlyNets), a genome-scale metabolic model of Candidatus Gastranaerophilales bacterium HUM_12: 5 reactions and 6 genes.
The model file names no subsystems; reactions are grouped by the subsystem or pathway that their identifiers have in BiGG, VMH, KEGG or MetaCyc, so a group may be only a fragment of its pathway.

- Isocitrate <-> cis-Aconitate + H2O in the cytosol. isocitrate hydro-lyase (cis-aconitate-forming) (EC 4.2.1.3), encoded by DAB03163.1 or DAB03260.1.
- Citrate <-> H2O + cis-Aconitate in the cytosol. citrate hydro-lyase (cis-aconitate-forming) (EC 4.2.1.3, 4.2.1.4), encoded by DAB03163.1 or DAB03260.1.
- H2O + Acetyl-CoA + Oxaloacetate -> CoA + H+ + Citrate in the cytosol. acetyl-CoA:oxaloacetate C-acetyltransferase (thioester-hydrolysing) (EC 2.3.3.1, 2.3.3.16, 2.3.3.3), encoded by DAB02305.1.
- CoA + 2-Oxoglutarate + 2 Oxidizedferredoxin -> Succinyl-CoA + CO2 + H+ + 2 Reducedferredoxin in the cytosol. 2-oxoglutarate:ferredoxin oxidoreductase (decarboxylating) (EC 1.2.7.3), encoded by DAB01218.1 or DAB01219.1 or DAB01217.1.
- Succinate + ATP + CoA -> ADP + Phosphate + Succinyl-CoA in the cytosol. Succinate:CoA ligase (ADP-forming) (EC 6.2.1.5), no gene assigned.

Subsystem: Citrate cycle (TCA cycle)